Fatty acid oxidation in Lactobacillus iners LEAF 3008A a
Subsystem of AGORA2 Lactobacillus iners LEAF 3008A a, a genome-scale metabolic model of Lactobacillus iners LEAF 3008A a, version 2.01. It holds 9 reactions and 5 genes.
Reactions are grouped by the subsystem they have in other AGORA2 strains.

1. acetyl-CoA C-acyltransferase (butanoyl-CoA) (r), EC 2.3.1.16
   Acetyl-CoA + Butanoyl-CoA <-> 3-Oxohexanoyl-CoA + Coenzyme A  (cytoplasm)
   Genes: WP_006735255.1 or HMPREF9219_RS00665 or HMPREF9219_RS00665

2. acetyl-CoA C-acyltransferase (hexanoyl-CoA) (r), EC 2.3.1.16
   Acetyl-CoA + Hexanoyl-CoA (n-C6:0CoA) <-> 3-Oxooctanoyl-CoA + Coenzyme A  (cytoplasm)
   Genes: WP_006735255.1 or HMPREF9219_RS00665

3. acetyl-CoA C-acyltransferase (octanoyl-CoA) (r), EC 2.3.1.16
   Acetyl-CoA + Octanoyl-CoA (n-C8:0CoA) <-> 3-Oxodecanoyl-CoA + Coenzyme A  (cytoplasm)
   Genes: HMPREF9219_RS00665 or WP_006735255.1

4. acetyl-CoA C-acyltransferase (decanoyl-CoA) (r), EC 2.3.1.16
   Acetyl-CoA + Decanoyl-CoA (n-C10:0CoA) <-> 3-Oxododecanoyl-CoA + Coenzyme A  (cytoplasm)
   Genes: WP_006735255.1 or HMPREF9219_RS00665

5. acetyl-CoA C-acyltransferase (dodecanoyl-CoA) (r), EC 2.3.1.16
   Acetyl-CoA + Dodecanoyl-CoA (n-C12:0CoA) <-> 3-Oxotetradecanoyl-CoA + Coenzyme A  (cytoplasm)
   Genes: HMPREF9219_RS00665 or WP_006735255.1

6. acetyl-CoA C-acyltransferase (tetradecanoyl-CoA) (r), EC 2.3.1.16
   Acetyl-CoA + Tetradecanoyl-CoA (n-C14:0CoA) <-> 3-oxopalmitoyl-CoA(4-) + Coenzyme A  (cytoplasm)
   Genes: WP_006735255.1 or HMPREF9219_RS00665

7. O-Acylcarnitine acylhydrolase
   Water + O-Acylcarnitine <-> R total + L-Carnitine + proton  (cytoplasm)
   Genes: HMPREF9219_RS00090

8. fatty-acyl-ACP hydrolase, reversed, EC 3.1.4.14
   acyl carrier protein + proton + octadecanoate (n-C18:0) -> Water + Octadecanoyl-ACP (n-C18:0ACP)  (cytoplasm)

9. Palmitoyl-CoA:retinol O-acyltransferase
   O2 + Palmitoyl-CoA (n-C16:0CoA) + All-trans-Retinol -> Retinyl Palmitate + Coenzyme A + Water  (cytoplasm)
   Genes: WP_006733630.1 or HMPREF9219_RS03430